Generated by homology with MetaCyc database (JunGeng/Microbiota-D3): teichuronic acid biosynthesis (B. subtilis 168)
Organism: Eubacterium limosum
4 reactions and 10 genes.

reaction | equation | compartment | EC | gene rule | PMID
polyisoprenyl-teichuronic acid--peptidoglycan teichuronic acid transferase | ditrans,octacis-undecaprenyldiphospho-[(N-acetyl-beta-D-glucosaminyl)-(1,4)-]-N-acetyl-alpha-D-muramoyl-L-alanyl-gamma-D-glutamyl-meso-2,6-diaminopimeloyl-D-alanyl-D-alanine + CPD-19352 + H2O → Bacillus-Teichuronic-Peptidoglycan + di-trans,octa-cis-undecaprenyl phosphate + 2 H+ + di-trans,octa-cis-undecaprenyl diphosphate | system | - | WP_081571135.1 | -
UDP-glucose 6-dehydrogenase;UDP-glucose dehydrogenase | UDP-alpha-D-glucose + 2 NAD+ + H2O → 2 NADH + 3 H+ + UDP-alpha-D-glucuronate | system | 1.1.1.22 | B2M23_RS20035 or B2M23_RS18710 or B2M23_RS19430 or B2M23_RS07235 or B2M23_RS06560 or WP_081571116.1 | -
UDP-N-acetylglucosamine C4-epimerase;UDP-N-acetylgalactosamine 4-epimerase;UDP-N-acetylglucosamine 4-epimerase;UDP-N-acetylglucosamine 4'-epimerase;UDP-N-acetyl-glucosamine 4-epimerase | UDP-N-acetyl-alpha-D-glucosamine ⇌ UDP-N-acetyl-alpha-D-galactosamine | system | 5.1.3.7 | B2M23_RS16740 | -
UDP-GalNAc:alpha-D-GalNAc-diphosphoundecaprenol alpha-1,6-N-acetylgalactosaminyltransferase | UDP-N-acetyl-alpha-D-galactosamine + N-acetyl-alpha-D-galactosaminyldiphospho-ditrans,octacis-undecaprenol → N-acetyl-alpha-D-galactosaminyl-(1rarr6)-N-acetyl-alpha-D-galactosaminyl-diphospho-ditrans,octacis-undecaprenol + H+ + UDP | system | - | B2M23_RS06570 or B2M23_RS18685 | -